Bacillus_anthracis_str._Ames_SEED_model (yw595/SEED): genome-scale metabolic model of Bacillus anthracis str. Ames
File Seed198094.1.xml in the GitHub repository yw595/SEED.

The model has 1417 reactions, 1336 metabolites and 1046 genes. Metabolites by compartment: cytosol 1085, extracellular 251.

Subsystems (reactions, genes):
- Reactions with no subsystem: 726, 467
- Exchange and demand reactions: 126, 0
- Fatty Acid Biosynthesis FASII: 33, 15
- pyrimidine conversions: 32, 27
- Purine conversions: 31, 24
- Methionine Biosynthesis: 25, 21
- TCA Cycle: 16, 19
- Branched-Chain Amino Acid Biosynthesis: 14, 12
- Folate Biosynthesis: 14, 13
- NAD and NADP cofactor biosynthesis global: 12, 13
- Heme and Siroheme Biosynthesis: 12, 16
- De Novo Purine Biosynthesis: 11, 13
- Mevalonate Branch of Isoprenoid Biosynthesis: 10, 9
- Glutamine, Glutamate, Aspartate and Asparagine Biosynthesis: 10, 21
- Coenzyme A Biosynthesis: 10, 13
- Arginine Biosynthesis: 9, 9
- Histidine Biosynthesis: 9, 11
- Leucine Degradation and HMG-CoA Metabolism: 9, 11
- Tryptophan synthesis: 9, 8
- Proline, 4-hydroxyproline uptake and utilization: 8, 6
- Isoleucine degradation: 8, 16
- Inositol catabolism: 8, 8
- Valine degradation: 8, 12
- Riboflavin, FMN and FAD metabolism: 8, 5
- Menaquinone and Phylloquinone Biosynthesis: 8, 11
- n-Phenylalkanoic acid degradation: 8, 9
- Formaldehyde assimilation: Ribulose monophosphate pathway: 8, 7
- Thiamin biosynthesis: 8, 10
- Methionine Salvage: 7, 9
- Common Pathway For Synthesis of Aromatic Compounds (DAHP synthase to chorismate): 7, 8
- Glycolysis and Gluconeogenesis: 7, 9
- Pterin biosynthesis: 7, 3
- Lysine Biosynthesis DAP Pathway: 7, 7
- Acetyl-CoA fermentation to Butyrate: 6, 10
- Methylcitrate cycle: 6, 5
- Glycerol and Glycerol-3-phosphate Uptake and Utilization: 6, 7
- Deoxyribose and Deoxynucleoside Catabolism: 6, 5
- Pyruvate metabolism I: anaplerotic reactions, PEP: 6, 9
- Pentose phosphate pathway: 5, 6
- Inorganic Sulfur Assimilation: 5, 4
- Polyamine Metabolism: 5, 8
- Isoprenoid Biosynthesis: 5, 3
- Sialic Acid Metabolism: 4, 4
- Acetoin, butanediol metabolism: 4, 7
- dTDP-rhamnose synthesis: 4, 5
- Pyruvate metabolism II: acetyl-CoA, acetogenesis from pyruvate: 4, 7
- Arginine and Ornithine Degradation: 4, 4
- Proline Synthesis: 4, 7
- Glycolate, glyoxylate interconversions: 4, 2
- Phenylalanine and Tyrosine Branches from Chorismate: 4, 3
- Pyruvate Alanine Serine Interconversions: 4, 9
- Sucrose Metabolism: 4, 4
- Biotin biosynthesis: 4, 4
- Histidine Degradation: 4, 4
- Threonine and Homoserine Biosynthesis: 4, 8
- Coenzyme B12 biosynthesis: 4, 5
- MLST: 4, 3
- Fermentations: Mixed acid: 3, 4
- Sucrose utilization: 3, 2
- Pyridoxin (Vitamin B6) Biosynthesis: 3, 4
- Butanol Biosynthesis: 3, 4
- Mannose Metabolism: 3, 3
- Glycerolipid and Glycerophospholipid Metabolism in Bacteria: 3, 7
- Macromolecule biosynthesis: 3, 122
- Maltose and Maltodextrin Utilization: 2, 3
- Lactose and Galactose Uptake and Utilization: 2, 2
- Lysine degradation: 2, 2
- Aromatic amino acid degradation: 2, 2
- Serine Biosynthesis: 2, 2
- D-gluconate and ketogluconates metabolism: 2, 4
- Methylglyoxal Metabolism: 2, 2
- Beta-Glucoside Metabolism: 2, 1
- Glycine cleavage system: 2, 4
- Protection from Reactive Oxygen Species: 2, 8
- Threonine anaerobic catabolism gene cluster: 2, 2
- Entner-Doudoroff Pathway: 2, 1
- Chorismate Synthesis: 2, 2
- Siderophore enterobactin biosynthesis and ferric enterbactin transport: 2, 7
- Alanine biosynthesis: 2, 4
- Threonine degradation: 2, 2
- D-ribose utilization: 2, 3
- CMP-N-acetylneuraminate Biosynthesis: 1, 2
- Dihydroxyacetone kinases: 1, 1
- Methicillin resistance in Staphylococci: 1, 2
- D-Tagatose and Galactitol Utilization: 1, 2
- Fructose utilization: 1, 1
- Protein Acetylation and Deacetylation in Bacteria: 1, 1
- Di-Inositol-Phosphate biosynthesis: 1, 1
- Chitin and N-acetylglucosamine utilization: 1, 1
- Hexitol degradation: 1, 1
- Calvin-Benson cycle: 1, 1
- Glyoxylate bypass: 1, 1
- Lipid A-Ara4N pathway ( Polymyxin resistance ): 1, 1
- Murein hydrolase regulation and cell death: 1, 1
- Glu-tRNA(Gln) transamidation: 1, 1
- tRNA modification Archaea Henri: 1, 1
- Teichoic and lipoteichoic acids biosynthesis: 1, 3
- Nudix proteins (nucleoside triphosphate hydrolases): 1, 1
- N-linked Glycosylation in Bacteria: 1, 2
- Phenylalanine synthesis: 1, 1
- One-carbon metabolism by tetrahydropterines: 1, 1
- Fermentations: Lactate: 1, 3
- Ubiquinone Biosynthesis: 1, 3
- Trehalose Uptake and Utilization: 1, 1
- Propanediol utilization: 1, 1
- tRNA processing: 1, 8
- Terminal cytochrome C oxidases: 1, 4
- Glyoxylate Synthesis: 1, 1

Biomass reaction Biomass: 35.2379 H2O + 40.0531 ATP + 0.0142796 NAD + 0.0142796 NADP + 0.0142796 CoA + 0.0142796 FAD + 0.0142796 Pyridoxal phosphate + 0.0142796 S-Adenosyl-L-methionine + 0.303346 L-Glutamate + 0.0142796 Mn2+ + 0.475734 Glycine + 0.0142796 Zn2+ + 0.310965 L-Alanine + 0.0655116 GTP + 0.376206 L-Lysine + 0.172388 L-Aspartate + 0.0142796 Sulfate + 0.224771 L-Arginine + 0.0403616 CTP + 0.303346 L-Glutamine + 0.251915 L-Serine + 0.0142796 Cu2+ + 0.13191 L-Methionine + 0.0436068 UTP + 0.0142796 Ca2+ + 0.0633359 L-Tryptophan + 0.20477 L-Phenylalanine + 0.129053 L-Tyrosine + 0.0661932 L-Cysteine + 0.0142796 Cl- + 0.403826 L-Leucine + 0.012735 dATP + 0.095242 L-Histidine + 0.18715 L-Proline + 0.172388 L-Asparagine + 0.0142796 Co2+ + 0.357634 L-Valine + 0.217152 L-Threonine + 0.0142796 Calomide + 0.0142796 K+ + 0.0142796 Riboflavin + 0.00697158 dGTP + 0.0142796 Mg_Mg + 0.0142796 Spermidine + 0.314298 L-Isoleucine + 0.00697158 dCTP + 0.012735 TTP + 0.00185936 Bactoprenyl diphosphate + 0.0142796 Fe2+ + 0.0142796 fe3 + 0.00185936 tcam + 0.0142796 ACP + 0.0142796 2-Demethylmenaquinone 8 + 0.0142796 Menaquinone 8 + 0.00858713 phosphatidylethanolamine dioctadecanoyl + 0.00858713 Phosphatidylglycerol dioctadecanoyl + 0.00185936 Peptidoglycan polymer (n subunits) + 0.00185936 glycerol teichoic acid (n=45), linked, unsubstituted + 0.00185936 glycerol teichoic acid (n=45), linked, D-ala substituted + 0.00185936 glycerol teichoic acid (n=45), linked, glucose substituted + 0.00858713 Diisoheptadecanoylphosphatidylethanolamine + 0.00858713 Dianteisoheptadecanoylphosphatidylethanolamine + 0.00858713 Diisoheptadecanoylphosphatidylglycerol + 0.00858713 Dianteisoheptadecanoylphosphatidylglycerol + 0.00185936 Stearoyllipoteichoic acid (n=24), linked, unsubstituted + 0.00185936 Isoheptadecanoyllipoteichoic acid (n=24), linked, unsubstituted + 0.00185936 Anteisoheptadecanoyllipoteichoic acid (n=24), linked, unsubstituted + 0.00185936 Stearoyllipoteichoic acid (n=24), linked, glucose substituted + 0.00185936 Isoheptadecanoyllipoteichoic acid (n=24), linked, glucose substituted + 0.00185936 Anteisoheptadecanoyllipoteichoic acid (n=24), linked, glucose substituted + 0.00185936 Stearoyllipoteichoic acid (n=24), linked, N-acetyl-D-glucosamine + 0.00185936 Isoheptadecanoyllipoteichoic acid (n=24), linked, N-acetyl-D-glucosamine + 0.00185936 Anteisoheptadecanoyllipoteichoic acid (n=24), linked, N-acetyl-D-glucosamine + 0.00185936 Stearoyllipoteichoic acid (n=24), linked, D-alanine substituted + 0.00185936 Isoheptadecanoyllipoteichoic acid (n=24), linked, D-alanine substituted + 0.00185936 Anteisoheptadecanoyllipoteichoic acid (n=24), linked, D-alanine substituted + 0.00858713 Stearoylcardiolipin (B. subtilis) + 0.00858713 Isoheptadecanoylcardiolipin (B. subtilis) + 0.00858713 Anteisoheptadecanoylcardiolipin (B. subtilis) + Protein biosynthesis + DNA replication + RNA transcription => 40 ADP + 39.9857 Phosphate + 0.163409 PPi + 40 H+ + 0.0142796 Dimethylbenzimidazole + 0.0142796 Cobinamide + Biomass + 0.0142796 apo-ACP + 0.00743743 Peptidoglycan polymer (n-1 subunits)